One subsystem of SRR9206127.asm1 (Gibbons-Lab/2021_microbiome_course_data), a genome-scale metabolic model of an organism or community that the file does not name: 26 reactions and 21 genes.
The model file names no subsystems; reactions are grouped by the subsystem or pathway that their identifiers have in BiGG, VMH, KEGG or MetaCyc, so a group may be only a fragment of its pathway.

1. 4-aminobutyrate transaminase, EC 2.6.1.19
   4-Aminobutanoate + 2-Oxoglutarate → L-Glutamate + Succinic semialdehyde  (cytosol)
   Genes: k141_64_172

2. Acetylornithine transaminase, EC 2.6.1.11
   N2-Acetyl-L-ornithine + 2-Oxoglutarate ⇌ N-Acetyl-L-glutamate 5-semialdehyde + L-Glutamate  (cytosol)
   Genes: k141_63_142 or k141_64_172

3. N-acetyl-g-glutamyl-phosphate reductase, EC 1.2.1.38
   N-Acetyl-L-glutamate 5-semialdehyde + Nicotinamide adenine dinucleotide phosphate + Phosphate ⇌ N-Acetyl-L-glutamyl 5-phosphate + H+ + Nicotinamide adenine dinucleotide phosphate - reduced  (cytosol)
   Genes: k141_64_144

4. Glutamate 5-kinase, EC 2.7.2.11
   ATP + L-Glutamate → ADP + L-Glutamate 5-phosphate  (cytosol)
   Genes: k141_7_63 or k141_7_64

5. Glutamate-5-semialdehyde dehydrogenase, EC 1.2.1.41
   L-Glutamate 5-phosphate + H+ + Nicotinamide adenine dinucleotide phosphate - reduced → L-Glutamate 5-semialdehyde + Nicotinamide adenine dinucleotide phosphate + Phosphate  (cytosol)
   Genes: k141_7_63

6. L-glutamate 5-semialdehyde dehydratase (spontaneous)
   L-Glutamate 5-semialdehyde → 1-Pyrroline-5-carboxylate + H2O + H+  (cytosol)
   Genes: none (spontaneous)

7. Pyrroline-5-carboxylate reductase, EC 1.5.1.2
   1-Pyrroline-5-carboxylate + 2 H+ + Nicotinamide adenine dinucleotide phosphate - reduced → Nicotinamide adenine dinucleotide phosphate + L-Proline  (cytosol)
   Genes: k141_38_167

8. Ornithine cyclodeaminase, EC 4.3.1.12
   Ornithine ⇌ Ammonium + L-Proline  (cytosol)
   Genes: k141_64_152

9. Pyrroline-5-carboxylate reductase(nadh), EC 1.5.1.2, 1.5.99.8
   1-Pyrroline-5-carboxylate + 2 H+ + Nicotinamide adenine dinucleotide - reduced → Nicotinamide adenine dinucleotide + L-Proline  (cytosol)
   Genes: k141_38_167

10. Ornithine transaminase, EC 2.6.1.13
   2-Oxoglutarate + Ornithine ⇌ L-Glutamate 5-semialdehyde + L-Glutamate  (cytosol)
   Genes: k141_63_142 or k141_64_172

11. Glutamate 5 semialdehyde dehydrogenase, EC 1.2.1.41
   L-Glutamate 5-phosphate + H+ + Nicotinamide adenine dinucleotide - reduced → L-Glutamate 5-semialdehyde + Nicotinamide adenine dinucleotide + Phosphate  (cytosol)
   Genes: k141_7_63

12. Acetylglutamate kinase, EC 2.7.2.8
   N-Acetyl-L-glutamate + ATP → N-Acetyl-L-glutamyl 5-phosphate + ADP  (cytosol)
   Genes: k141_64_174

13. Acetylornithine deacetylase, EC 3.5.1.14, 3.5.1.16
   N2-Acetyl-L-ornithine + H2O → Acetate + Ornithine  (cytosol)
   Genes: k141_56_48

14. Ornithine carbamoyltransferase, EC 2.1.3.3
   Carbamoyl phosphate + Ornithine ⇌ L-Citrulline + H+ + Phosphate  (cytosol)
   Genes: k141_1_3 or k141_64_173

15. Argininosuccinate synthase, EC 6.3.4.5
   L-Aspartate + ATP + L-Citrulline → AMP + N(omega)-(L-Arginino)succinate + H+ + Diphosphate  (cytosol)
   Genes: k141_64_143 or k141_64_176

16. Argininosuccinate lyase, EC 4.3.2.1
   N(omega)-(L-Arginino)succinate ⇌ L-Arginine + Fumarate  (cytosol)
   Genes: k141_64_176

17. Arginine decarboxylase, EC 4.1.1.19
   L-Arginine + H+ → Agmatine + CO2  (cytosol)
   Genes: k141_38_70

18. Agmatinase, EC 3.5.3.11
   Agmatine + H2O → Putrescine + Urea  (cytosol)
   Genes: k141_1_148

19. Putrescine Transaminase, EC 2.6.1.29, 2.6.1.82
   2-Oxoglutarate + Putrescine → 4-Aminobutanal + L-Glutamate  (cytosol)
   Genes: k141_63_142

20. Arginine racemase
   L-Arginine ⇌ D-Arginine  (cytosol)
   Genes: k141_67_41

21. Ornithine Decarboxylase, EC 4.1.1.17
   H+ + Ornithine → CO2 + Putrescine  (cytosol)
   Genes: k141_38_70

22. Aminopeptidase (pro-gly)
   H2O + L-Prolinylglycine → Glycine + L-Proline  (cytosol)
   Genes: k141_5_13

23. Carbamoyl-phosphate synthase (glutamine-hydrolysing), EC 6.3.5.5
   2 ATP + L-Glutamine + H2O + Bicarbonate → 2 ADP + Carbamoyl phosphate + L-Glutamate + 2 H+ + Phosphate  (cytosol)
   Genes: k141_1_10 or k141_1_11 or k141_1_3 or (k141_1_10 and k141_1_11)

24. L hydroxyproline reductase  NADP, EC 1.5.1.12, 1.5.1.2
   L 1 Pyrroline 3 hydroxy 5 carboxylate + 2 H+ + Nicotinamide adenine dinucleotide phosphate - reduced ⇌ Trans 4 Hydroxy L proline + Nicotinamide adenine dinucleotide phosphate  (cytosol)

25. L-1-pyrroline-3-hydroxy-5-carboxylate dehydrogenase, EC 1.2.1.88, 1.5.1.12
   L 1 Pyrroline 3 hydroxy 5 carboxylate + 2 H2O + Nicotinamide adenine dinucleotide → L erythro 4 Hydroxyglutamate + H+ + Nicotinamide adenine dinucleotide - reduced  (cytosol)

26. L erythro 4 Hydroxyglutamate2 oxoglutarate aminotransferase, EC 2.6.1.23
   2-Oxoglutarate + L erythro 4 Hydroxyglutamate → 4 Hydroxy 2 oxoglutarate + L-Glutamate  (cytosol)
   Genes: k141_1_124 or k141_49_24

Subsystem: Arginine and proline metabolism